Cardiolipin Biosynthesis CL(14:0/i-14:0/15:0/i-21:0) (SMP0202972, PW204665)

Organism: Homo sapiens
Category: Metabolite Pathway / Metabolic

Reactions among these elements
1. Dihydroxyacetone phosphate + NADH => Glycerol 3-phosphate + NAD; catalyst: Glycerol-3-phosphate dehydrogenase [NAD(+)], cytoplasmic (GPD1)
2. Tetradecanoyl-CoA  + Glycerol 3-phosphate => Coenzyme A + LysoPA(14:0/0:0); catalyst: Glycerol-3-phosphate acyltransferase (GPAM), glycerol-3-phosphate acyltransferase

Proteins
Glycerol-3-phosphate dehydrogenase [NAD(+)], cytoplasmic (GPD1, P21695); 1-Acyl-sn-glycerol-3-phosphate acyltransferase epsilon (AGPAT5, Q9NUQ2); Phosphatidate cytidylyltransferase 2 (CDS2, O95674); CDP-diacylglycerol--glycerol-3-phosphate 3-phosphatidyltransferase, mitochondrial (PGS1, Q32NB8); Phosphatidylglycerophosphatase and protein-tyrosine phosphatase 1 (PTPMT1, Q8WUK0); Cardiolipin synthase (CRLS1, Q9UJA2); Glycerol-3-phosphate acyltransferase

Genes in the diagram
GPAM

Metabolites
Coenzyme A; Cytidine monophosphate; Cytidine triphosphate; Dihydroxyacetone phosphate; Glycerol 3-phosphate; Hydrogen Ion; Isotetradecanoyl-CoA; LysoPA(14:0/0:0); NAD; NADH; PG(16:0/16:0); Phosphate; Pyrophosphate; Tetradecanoyl-CoA ; Water

Summary
Cardiolipin (CL) is an important component of the inner mitochondrial membrane where it constitutes about 20% of the total lipid composition. It is essential for the optimal function of numerous enzymes that are involved in mitochondrial energy metabolism (Wikipedia). Cardiolipin biosynthesis occurs mainly in the mitochondria, but there also exists an alternative synthesis route for CDP-diacylglycerol that takes place in the endoplasmic reticulum. This second route may supplement this pathway. All membrane-localized enzymes are coloured dark green in the image. First, dihydroxyacetone phosphate (or glycerone phosphate) from glycolysis is used by the cytosolic enzyme glycerol-3-phosphate dehydrogenase [NAD(+)] to synthesize sn-glycerol 3-phosphate. Second, the mitochondrial outer membrane enzyme glycerol-3-phosphate acyltransferase esterifies an acyl-group to the sn-1 position of sn-glycerol 3-phosphate to form 1-acyl-sn-glycerol 3-phosphate (lysophosphatidic acid or LPA). Third, the enzyme 1-acyl-sn-glycerol-3-phosphate acyltransferase converts LPA into phosphatidic acid (PA or 1,2-diacyl-sn-glycerol 3-phosphate) by esterifying an acyl-group to the sn-2 position of the glycerol backbone. PA is then transferred to the inner mitochondrial membrane to continue cardiolipin synthesis. Fourth, magnesium-dependent phosphatidate cytidylyltransferase catalyzes the conversion of PA into CDP-diacylglycerol. Fifth, CDP-diacylglycerol--glycerol-3-phosphate 3-phosphatidyltransferase synthesizes phosphatidylglycerophosphate (PGP). Sixth, phosphatidylglycerophosphatase and protein-tyrosine phosphatase dephosphorylates PGP to form phosphatidylglycerol (PG). Last, cardiolipin synthase catalyzes the synthesis of cardiolipin by transferring a phosphatidyl group from a second CDP-diacylglycerol to PG. It requires a divalent metal cation cofactor.

References
PMID 16678169, PMID 21173190, PMID 22409430, PMID 18238778, PMID 16460752, PMID 24549054, PMID 7772607, PMID 14702039, PMID 17974005